One subsystem of Achromobacter xylosoxidans NJ810_G1325 (cristalzucsd/Achromobacter_xylosoxidans), a genome-scale metabolic model of Achromobacter xylosoxidans: 43 reactions and 42 genes.
The model file names no subsystems; reactions are grouped by the subsystem or pathway that their identifiers have in BiGG, VMH, KEGG or MetaCyc, so a group may be only a fragment of its pathway.

- Stearoyl-CoA (n-C18:0CoA) + FAD <-> FADH2 + Trans-Octadec-2-enoyl-CoA in the cytoplasm. Acyl-CoA dehydrogenase (octadecanoyl-CoA), encoded by fig|85698.283.peg.3833.
- (S)-3-Hydroxyoctadecanoyl-CoA <-> Trans-Octadec-2-enoyl-CoA + H2O in the cytoplasm. 3-hydroxyacyl-CoA dehydratase (3-hydroxyoctadecanoyl-CoA) (EC 4.2.1.134, 4.2.1.17), encoded by fig|85698.283.peg.5644 or fig|85698.283.peg.5643 or fig|85698.283.peg.5484 or fig|85698.283.peg.5149 or fig|85698.283.peg.5133 or fig|85698.283.peg.1801 or fig|85698.283.peg.2375 or fig|85698.283.peg.2875 or fig|85698.283.peg.3230 or fig|85698.283.peg.3835 or fig|85698.283.peg.3852 or fig|85698.283.peg.1368.
- Octadecenoyl-CoA (n-C18:1CoA) <-> Trans-Octadec-2-enoyl-CoA in the cytoplasm. 3-cis-2-trans-enoyl-CoA isomerase (EC 5.3.3.8), encoded by fig|85698.283.peg.3835.
- Dodecanoyl-CoA (n-C12:0CoA) + FAD <-> FADH2 + Trans-Dodec-2-enoyl-CoA in the cytoplasm. Acyl-CoA dehydrogenase (dodecanoyl-CoA) (EC 1.3.99.3, 1.3.99.-, 1.3.3.6, 1.3.8.8, 1.3.8.7), encoded by fig|85698.283.peg.5135 or fig|85698.283.peg.2877 or fig|85698.283.peg.4106.
- (S)-3-Hydroxydodecanoyl-CoA <-> H2O + Trans-Dodec-2-enoyl-CoA in the cytoplasm. 3-hydroxyacyl-CoA dehydratase (3-hydroxydodecanoyl-CoA) (EC 4.2.1.17, 4.2.1.74), encoded by fig|85698.283.peg.5644 or fig|85698.283.peg.5643 or fig|85698.283.peg.5484 or fig|85698.283.peg.5149 or fig|85698.283.peg.5133 or fig|85698.283.peg.1801 or fig|85698.283.peg.2375 or fig|85698.283.peg.2875 or fig|85698.283.peg.3230 or fig|85698.283.peg.3835 or fig|85698.283.peg.3852 or fig|85698.283.peg.1368.
- Octanoyl-CoA (n-C8:0CoA) + FAD <-> FADH2 + Trans-Oct-2-enoyl-CoA in the cytoplasm. Acyl-CoA dehydrogenase (octanoyl-CoA) (EC 1.3.99.3, 1.3.99.-, 1.3.3.6, 1.3.8.8, 1.3.8.7), encoded by fig|85698.283.peg.5135 or fig|85698.283.peg.2877 or fig|85698.283.peg.4106.
- (S)-3-Hydroxyoctanoyl-CoA <-> H2O + Trans-Oct-2-enoyl-CoA in the cytoplasm. 3-hydroxyacyl-CoA dehydratase (3-hydroxyoctanoyl-CoA) (EC 4.2.1.17, 4.2.1.74), encoded by fig|85698.283.peg.5644 or fig|85698.283.peg.5643 or fig|85698.283.peg.5643 or fig|85698.283.peg.5484 or fig|85698.283.peg.5484 or fig|85698.283.peg.5484 or fig|85698.283.peg.1801 or fig|85698.283.peg.1801 or fig|85698.283.peg.2875 or fig|85698.283.peg.3835 or fig|85698.283.peg.3837 or fig|85698.283.peg.3852 or fig|85698.283.peg.1368.
- Hexanoyl-CoA (n-C6:0CoA) + FAD <-> FADH2 + Trans-Hex-2-enoyl-CoA in the cytoplasm. Acyl-CoA dehydrogenase (hexanoyl-CoA) (EC 1.3.99.3), encoded by fig|85698.283.peg.3833.
- (S)-3-Hydroxyhexanoyl-CoA <-> Trans-Hex-2-enoyl-CoA + H2O in the cytoplasm. 3-hydroxyacyl-CoA dehydratase (3-hydroxyhexanoyl-CoA) (EC 4.2.1.17, 4.2.1.74), encoded by fig|85698.283.peg.5644 or fig|85698.283.peg.5643 or fig|85698.283.peg.5643 or fig|85698.283.peg.5484 or fig|85698.283.peg.5484 or fig|85698.283.peg.5484 or fig|85698.283.peg.1801 or fig|85698.283.peg.1801 or fig|85698.283.peg.2875 or fig|85698.283.peg.3835 or fig|85698.283.peg.3837 or fig|85698.283.peg.3852 or fig|85698.283.peg.1368.
- Decanoyl-CoA (n-C10:0CoA) + FAD <-> FADH2 + Trans-Dec-2-enoyl-CoA in the cytoplasm. Acyl-CoA dehydrogenase (decanoyl-CoA) (EC 1.3.99.3), encoded by fig|85698.283.peg.3833.
- (S)-3-Hydroxydecanoyl-CoA <-> Trans-Dec-2-enoyl-CoA + H2O in the cytoplasm. 3-hydroxyacyl-CoA dehydratase (3-hydroxydecanoyl-CoA) (EC 4.2.1.17, 4.2.1.74), no gene assigned.
- Tetradecanoyl-CoA (n-C14:0CoA) + FAD <-> FADH2 + Trans-Tetradec-2-enoyl-CoA in the cytoplasm. Acyl-CoA dehydrogenase (tetradecanoyl-CoA) (EC 1.3.99.3, 1.3.8.9, 1.3.99.-, 1.3.3.6, 1.3.8.8, 1.3.8.7), encoded by fig|85698.283.peg.5135 or fig|85698.283.peg.2877 or fig|85698.283.peg.4106.
- (S)-3-Hydroxytetradecanoyl-CoA <-> H2O + Trans-Tetradec-2-enoyl-CoA in the cytoplasm. 3-hydroxyacyl-CoA dehydratase (3-hydroxytetradecanoyl-CoA) (EC 4.2.1.17, 4.2.1.74), no gene assigned.
- Tetradecenoyl-CoA (n-C14:1CoA) <-> Trans-Tetradec-2-enoyl-CoA in the cytoplasm. 3-cis-2-trans-enoyl-CoA isomerase (EC 5.3.3.8), encoded by fig|85698.283.peg.3835.
- H+ + 3-Oxooctadecanoyl-CoA + NADH <-> (S)-3-Hydroxyoctadecanoyl-CoA + NAD+ in the cytoplasm. 3-hydroxyacyl-CoA dehydrogenase (3-oxooctadecanoyl-CoA), peroxisomal (EC 1.1.1.35), encoded by fig|85698.283.peg.5638 or fig|85698.283.peg.1788 or fig|85698.283.peg.3837 or fig|85698.283.peg.4148.
- 3-Oxooctadecanoyl-CoA + CoA <-> Acetyl-CoA + Palmitoyl-CoA (n-C16:0CoA) in the cytoplasm. Acetyl-CoA acyltransferase (hexadecanoyl-CoA), (r), encoded by fig|85698.283.peg.3834 or fig|85698.283.peg.3341.
- Acetyl-CoA + ATP + Bicarbonate -> H+ + ADP + Phosphate + Malonyl CoA in the cytoplasm. Acetyl-CoA carboxylase (EC 6.4.1.2), encoded by (fig|85698.283.peg.4600 and fig|85698.283.peg.3891) or fig|85698.283.peg.5435 or fig|85698.283.peg.5866.
- Malonyl CoA + Acyl carrier protein <-> Malonyl-[acyl-carrier protein] + CoA in the cytoplasm. Malonyl-CoA-ACP transacylase (EC 2.3.1.85, 2.3.1.86, 2.3.1.0, 2.3.1.39, 2.3.1.-), encoded by fig|85698.283.peg.4586.
- H+ + Acetyl-ACP + Malonyl-[acyl-carrier protein] -> Acetoacetyl-ACP + CO2 + Acyl carrier protein in the cytoplasm. Beta-ketoacyl-ACP synthase (EC 2.3.1.180, 2.3.1.85, 2.3.1.86, 2.3.1.179, 2.3.1.-, 2.3.1.41), encoded by fig|85698.283.peg.4583.
- Acetyl-CoA + Acyl carrier protein <-> Acetyl-ACP + CoA in the cytoplasm. Acetyl-CoA ACP transacylase (EC 2.3.1.180, 2.3.1.85, 2.3.1.86, 2.3.1.179, 2.3.1.-, 2.3.1.38, 2.3.1.41), encoded by fig|85698.283.peg.4583 or fig|85698.283.peg.4587 or fig|85698.283.peg.1667.
- H+ + Malonyl-[acyl-carrier protein] -> Acetyl-ACP + CO2 in the cytoplasm. Malonyl-ACP decarboxylase (EC 4.1.1.87), encoded by fig|85698.283.peg.4583.
- H+ + Acetyl-CoA + Malonyl-[acyl-carrier protein] -> Acetoacetyl-ACP + CoA + CO2 in the cytoplasm. Beta-ketoacyl-ACP synthase (2) (EC 2.3.1.180), encoded by fig|85698.283.peg.4587.
- Acetyl-CoA + Tetradecanoyl-CoA (n-C14:0CoA) <-> 3-Oxohexadecanoyl-CoA + CoA in the cytoplasm. Acetyl-CoA C-acyltransferase (tetradecanoyl-CoA) (r) (EC 2.3.1.9, 2.3.1.16, 2.3.1.155), encoded by fig|85698.283.peg.5962 or fig|85698.283.peg.1833 or fig|85698.283.peg.2876 or fig|85698.283.peg.3223 or fig|85698.283.peg.3530 or fig|85698.283.peg.3538 or fig|85698.283.peg.3834 or fig|85698.283.peg.3838 or fig|85698.283.peg.4105 or fig|85698.283.peg.3341.
- 3-Oxohexadecanoyl-CoA + H+ + NADH <-> NAD+ + (S)-3-Hydroxyhexadecanoyl-CoA in the cytoplasm. 3-hydroxyacyl-CoA dehydrogenase (3-oxohexadecanoyl-CoA) (EC 1.1.1.35, 1.1.1.211), encoded by fig|85698.283.peg.5638 or fig|85698.283.peg.1788 or fig|85698.283.peg.2875 or fig|85698.283.peg.2875 or fig|85698.283.peg.3837 or fig|85698.283.peg.4148.
- (S)-3-Hydroxyhexadecanoyl-CoA <-> H2O + Trans-Hexadec-2-enoyl-CoA in the cytoplasm. 3-hydroxyacyl-CoA dehydratase (3-hydroxyhexadecanoyl-CoA) (EC 4.2.1.17, 4.2.1.74), encoded by fig|85698.283.peg.3835.
- Palmitoyl-CoA (n-C16:0CoA) + FAD <-> FADH2 + Trans-Hexadec-2-enoyl-CoA in the cytoplasm. Acyl-CoA dehydrogenase (hexadecanoyl-CoA) (EC 1.3.99.3, 1.3.8.9, 1.3.99.-, 1.3.3.6, 1.3.8.8, 1.3.8.7), encoded by fig|85698.283.peg.5135 or fig|85698.283.peg.2877 or fig|85698.283.peg.4106.
- Hexadecenoyl-CoA (n-C16:1CoA) <-> Trans-Hexadec-2-enoyl-CoA in the cytoplasm. 3-cis-2-trans-enoyl-CoA isomerase (EC 5.3.3.8), encoded by fig|85698.283.peg.3835.
- Acetyl-CoA + Butanoyl-CoA <-> 3-Oxohexanoyl-CoA + CoA in the cytoplasm. Acetyl-CoA C-acyltransferase (butanoyl-CoA) (r) (EC 2.3.1.9, 2.3.1.16), encoded by fig|85698.283.peg.5962 or fig|85698.283.peg.1833 or fig|85698.283.peg.2876 or fig|85698.283.peg.3223 or fig|85698.283.peg.3530 or fig|85698.283.peg.3538 or fig|85698.283.peg.3834 or fig|85698.283.peg.3838 or fig|85698.283.peg.4105 or fig|85698.283.peg.3341.
- H+ + 3-Oxohexanoyl-CoA + NADH <-> NAD+ + (S)-3-Hydroxyhexanoyl-CoA in the cytoplasm. 3-hydroxyacyl-CoA dehydrogenase (3-oxohexanoyl-CoA) (EC 1.1.1.35, 1.1.1.211), encoded by fig|85698.283.peg.5638 or fig|85698.283.peg.1788 or fig|85698.283.peg.3837 or fig|85698.283.peg.4148.
- Acetyl-CoA + Hexanoyl-CoA (n-C6:0CoA) <-> 3-Oxooctanoyl-CoA + CoA in the cytoplasm. Acetyl-CoA C-acyltransferase (hexanoyl-CoA) (r) (EC 2.3.1.9), encoded by fig|85698.283.peg.3341.
- H+ + 3-Oxooctanoyl-CoA + NADH <-> NAD+ + (S)-3-Hydroxyoctanoyl-CoA in the cytoplasm. 3-hydroxyacyl-CoA dehydrogenase (3-oxooctanoyl-CoA) (EC 1.1.1.35, 1.1.1.211), encoded by fig|85698.283.peg.5638 or fig|85698.283.peg.1788 or fig|85698.283.peg.2875 or fig|85698.283.peg.3835 or fig|85698.283.peg.3837 or fig|85698.283.peg.4148.
- Acetyl-CoA + Octanoyl-CoA (n-C8:0CoA) <-> 3-Oxodecanoyl-CoA + CoA in the cytoplasm. Acetyl-CoA C-acyltransferase (octanoyl-CoA) (r) (EC 2.3.1.9, 2.3.1.16), encoded by fig|85698.283.peg.5962 or fig|85698.283.peg.1833 or fig|85698.283.peg.2876 or fig|85698.283.peg.3223 or fig|85698.283.peg.3530 or fig|85698.283.peg.3538 or fig|85698.283.peg.3834 or fig|85698.283.peg.3838 or fig|85698.283.peg.4105 or fig|85698.283.peg.3341.
- H+ + 3-Oxodecanoyl-CoA + NADH <-> NAD+ + (S)-3-Hydroxydecanoyl-CoA in the cytoplasm. 3-hydroxyacyl-CoA dehydrogenase (3-oxodecanoyl-CoA) (EC 1.1.1.35, 1.1.1.211), encoded by fig|85698.283.peg.5638 or fig|85698.283.peg.1788 or fig|85698.283.peg.2875 or fig|85698.283.peg.2875 or fig|85698.283.peg.3837 or fig|85698.283.peg.4148.
- Acetyl-CoA + Decanoyl-CoA (n-C10:0CoA) <-> 3-Oxododecanoyl-CoA + CoA in the cytoplasm. Acetyl-CoA C-acyltransferase (decanoyl-CoA) (r) (EC 2.3.1.9), encoded by fig|85698.283.peg.3341.
- H+ + 3-Oxododecanoyl-CoA + NADH <-> NAD+ + (S)-3-Hydroxydodecanoyl-CoA in the cytoplasm. 3-hydroxyacyl-CoA dehydrogenase (3-oxododecanoyl-CoA) (EC 1.1.1.35, 1.1.1.211), encoded by fig|85698.283.peg.5638 or fig|85698.283.peg.1788 or fig|85698.283.peg.2875 or fig|85698.283.peg.2875 or fig|85698.283.peg.3837 or fig|85698.283.peg.4148.
- Acetyl-CoA + Dodecanoyl-CoA (n-C12:0CoA) <-> 3-Oxotetradecanoyl-CoA + CoA in the cytoplasm. Acetyl-CoA C-acyltransferase (dodecanoyl-CoA) (r) (EC 2.3.1.9, 2.3.1.16), encoded by fig|85698.283.peg.5962 or fig|85698.283.peg.1833 or fig|85698.283.peg.2876 or fig|85698.283.peg.3223 or fig|85698.283.peg.3530 or fig|85698.283.peg.3538 or fig|85698.283.peg.3834 or fig|85698.283.peg.3838 or fig|85698.283.peg.4105 or fig|85698.283.peg.3341.
- H+ + 3-Oxotetradecanoyl-CoA + NADH <-> NAD+ + (S)-3-Hydroxytetradecanoyl-CoA in the cytoplasm. 3-hydroxyacyl-CoA dehydrogenase (3-oxotetradecanoyl-CoA) (EC 1.1.1.35, 1.1.1.211), encoded by fig|85698.283.peg.5638 or fig|85698.283.peg.1788 or fig|85698.283.peg.2875 or fig|85698.283.peg.2875 or fig|85698.283.peg.3837 or fig|85698.283.peg.4148.
- 2 Acetyl-CoA <-> Acetoacetyl-CoA + CoA in the cytoplasm. Acetyl-CoA C-acetyltransferase (EC 2.3.1.9), encoded by fig|85698.283.peg.3341.
- H+ + Acetoacetyl-CoA + NADH <-> (S)-3-Hydroxybutanoyl-CoA + NAD+ in the cytoplasm. 3-hydroxyacyl-CoA dehydrogenase (acetoacetyl-CoA) (EC 1.1.1.35), encoded by fig|85698.283.peg.5638 or fig|85698.283.peg.1788 or fig|85698.283.peg.3837 or fig|85698.283.peg.4148 or fig|85698.283.peg.2875 or fig|85698.283.peg.3354 or fig|85698.283.peg.3835.
- (S)-3-Hydroxybutanoyl-CoA <-> H2O + Crotonoyl-CoA in the cytoplasm. 3-hydroxyacyl-CoA dehydratase (3-hydroxybutanoyl-CoA) (EC 4.2.1.150, 4.2.1.17, 4.2.1.55), encoded by fig|85698.283.peg.5644 or fig|85698.283.peg.5643 or fig|85698.283.peg.5643 or fig|85698.283.peg.5484 or fig|85698.283.peg.5484 or fig|85698.283.peg.5484 or fig|85698.283.peg.1801 or fig|85698.283.peg.1801 or fig|85698.283.peg.2875 or fig|85698.283.peg.3835 or fig|85698.283.peg.3837 or fig|85698.283.peg.3852 or fig|85698.283.peg.1368.
- FADH2 + Crotonoyl-CoA -> Butanoyl-CoA + FAD in the cytoplasm. Acyl-CoA dehydrogenase (butanoyl-CoA), encoded by fig|85698.283.peg.2134.
- Butanoyl-CoA + FAD -> FADH2 + Crotonoyl-CoA in the cytoplasm. Acyl-CoA dehydrogenase (butanoyl-CoA) (EC 1.3.99.3, 1.3.8.1, 1.3.99.-, 1.3.3.6, 1.3.8.7), encoded by fig|85698.283.peg.2134 or fig|85698.283.peg.4107.
- Acetyl-CoA + Oxalate <-> Acetate + Oxalyl-CoA in the cytoplasm. Acetyl-CoA:oxalate CoA-transferase, encoded by fig|85698.283.peg.5639.

Genes: fig|85698.283.peg.4600, fig|85698.283.peg.3891, fig|85698.283.peg.5435, fig|85698.283.peg.5866, fig|85698.283.peg.4583, fig|85698.283.peg.5638, fig|85698.283.peg.1788, fig|85698.283.peg.2875, fig|85698.283.peg.3837, fig|85698.283.peg.4148, fig|85698.283.peg.5644, fig|85698.283.peg.5643, fig|85698.283.peg.5484, fig|85698.283.peg.1801, fig|85698.283.peg.3835, fig|85698.283.peg.3852, fig|85698.283.peg.1368, fig|85698.283.peg.4586, fig|85698.283.peg.4587, fig|85698.283.peg.1667, fig|85698.283.peg.5962, fig|85698.283.peg.1833, fig|85698.283.peg.2876, fig|85698.283.peg.3223, fig|85698.283.peg.3530, fig|85698.283.peg.3538, fig|85698.283.peg.3834, fig|85698.283.peg.3838, fig|85698.283.peg.4105, fig|85698.283.peg.3341, fig|85698.283.peg.5149, fig|85698.283.peg.5133, fig|85698.283.peg.2375, fig|85698.283.peg.3230, fig|85698.283.peg.3354, fig|85698.283.peg.5135, fig|85698.283.peg.2877, fig|85698.283.peg.4106, fig|85698.283.peg.3833, fig|85698.283.peg.2134, fig|85698.283.peg.4107, fig|85698.283.peg.5639

Subsystem: Membrane Lipid Metabolism